One subsystem of AGORA2 Salmonella enterica subsp enterica serovar Agona str SH11G1113, a genome-scale metabolic model of Salmonella enterica subsp enterica serovar Agona str SH11G1113, version 2.01: 12 reactions and 18 genes.

- L-alanine <-> D-alanine in the cytosol. Alanine Racemase (EC 5.1.1.1), encoded by 1263410.4.2056.peg or 1263410.4.3564.peg.
- 2 D-alanine + ATP -> ADP + D-Alanyl-D-alanine + H+ + phosphate in the cytosol. D-alanine--D-alanine ligase (EC 6.3.2.4), no gene assigned.
- D-alanine + FAD + H2O -> FADH2 + Ammonium + Pyruvate in the cytosol. D-Amino acid dehydrogenase (EC 1.4.99.1), encoded by F434_RS41460 or WP_001266935.1.
- N-acetyl-L-aspartate(2-) + H2O -> Acetate + L-aspartate in the cytosol. N-Acetyl-L-Aspartate Amidohydrolase (EC 3.5.1.15), encoded by F434_RS43605.
- L-aspartate + ATP + L-citrulline -> AMP + N(omega)-(L-Arginino)succinate + H+ + Diphosphate in the cytosol. Argininosuccinate Synthase (EC 6.3.4.5), encoded by 1263410.4.2450_23.peg.
- N(omega)-(L-Arginino)succinate <-> L-arginine + Fumarate in the cytosol. Argininosuccinate Lyase (EC 4.3.2.1), encoded by 1263410.4.2998_26.peg or 1263410.4.475_25.peg.
- L-aspartate + ATP + L-glutamine + H2O -> AMP + L-asparagine + L-glutamate + H+ + Diphosphate in the cytosol. Asparagine Synthase (Glutamine-Hydrolysing) (EC 6.3.5.4), encoded by 1263410.4.7_11.peg.
- L-aspartate + ATP + Ammonium <-> ADP + L-asparagine + H+ + phosphate in the cytosol. L Aspartate ammonia ligase ADP forming, encoded by F434_RS29230 or WP_000442833.1.
- L-asparagine + H2O -> L-aspartate + Ammonium in the cytosol. L-Asparagine Amidohydrolase / Cyanoamino Acid Metabolism / Nitrogen Metabolism Ec:3.5.1.1 Ec:3.5.1.38, encoded by 1263410.4.2775_15.peg or 1263410.4.3826_15.peg or 1263410.4.4032_16.peg.
- L-aspartate + ATP + Ammonium -> AMP + L-asparagine + H+ + Diphosphate in the cytosol. asparagine synthetase (EC 6.3.1.1), encoded by 1263410.4.1357.peg.
- L-aspartate -> Fumarate + Ammonium in the cytosol. L-aspartase (EC 4.3.1.1), encoded by WP_000069440.1 or F434_RS44315.
- 2-Oxoglutarate + L-aspartate <-> L-glutamate + Oxaloacetate in the cytosol. Aspartate Transaminase (EC 2.6.1.1), encoded by 1263410.4.3278.peg.

Genes: 1263410.4.2056.peg, 1263410.4.3564.peg, 1263410.4.2998_26.peg, 1263410.4.475_25.peg, 1263410.4.2450_23.peg, 1263410.4.7_11.peg, 1263410.4.1357.peg, F434_RS29230, WP_000442833.1, WP_000069440.1, F434_RS44315, 1263410.4.3278.peg, F434_RS41460, WP_001266935.1, F434_RS43605, 1263410.4.2775_15.peg, 1263410.4.3826_15.peg, 1263410.4.4032_16.peg

Subsystem: Alanine and aspartate metabolism